Organism: Acinetobacter baylyi (strain ATCC 33305 / BD413 / ADP1)
Category: Metabolite Pathway / Metabolic
Propagated by homology from SMP0631257

Summary:
Phospholipids are membrane components in E. coli. The major phospholipids of E. coli are phosphatidylethanolamine, phosphatidylglycerol, and cardiolipin. All phospholipids contain sn-glycerol-3-phosphate esterified with fatty acids at the sn-1 and sn-2 positions. The reaction starts from a glycerone phosphate (dihydroxyacetone phosphate) produced in glycolysis. The glycerone phosphate is transformed into an sn-glycerol 3-phosphate (glycerol 3 phosphate) by NADPH-driven glycerol-3-phosphate dehydrogenase. sn-Glycerol 3-phosphate is transformed to a 1-acyl-sn-glycerol 3-phosphate (lysophosphatidic acid). This can be achieved by an sn-glycerol-3-phosphate acyltransferase that interacts either with a long-chain acyl-CoA or with an acyl-[acp]. The 1-acyl-sn-glycerol 3-phosphate is transformed into a 1,2-diacyl-sn-glycerol 3-phosphate (phosphatidic acid) through a 1-acylglycerol-3-phosphate O-acyltransferase. This compound is then converted into a CPD-diacylglycerol through a CTP phosphatidate cytididyltransferase. CPD-diacylglycerol can be transformed either into an L-1-phosphatidylserine or an L-1-phosphatidylglycerol-phosphate through a phosphatidylserine synthase or a phosphatidylglycerophosphate synthase, respectively. The L-1-phosphatidylserine transforms into L-1-phosphatidylethanolamine through a phosphatidylserine decarboxylase. On the other hand, L-1-phosphatidylglycerol-phosphate gets transformed into an L-1-phosphatidyl-glycerol through a phosphatidylglycerophosphatase. These 2 products combine to produce a cardiolipin and an ethanolamine. The L-1 phosphatidyl-glycerol can also interact with cardiolipin synthase resulting in a glycerol and a cardiolipin.

Pathway: Cardiolipin Biosynthesis CL(12:0(3-OH)/12:0/12:0(3-OH)/12:0) (SMP0671969)